One subsystem of ecMycoModel_max (Blanka-Izso/GECKO), a genome-scale metabolic model of Mycobacterium tuberculosis H37Rv: 68 reactions and 47 genes.
The model file names no subsystems; reactions are grouped by the subsystem or pathway that their identifiers have in BiGG, VMH, KEGG or MetaCyc, so a group may be only a fragment of its pathway.

reaction | equation | compartment | EC | gene rule | PMID
N-acetylglucosamine-6-phosphate deacetylase | N-Acetyl-D-glucosamine 6-phosphate + H2O + 0.0608977 prot_Rv3332 -> Acetate + D-Glucosamine 6-phosphate | cytosol | 3.5.1.25 | nagA [Rv3332] | -
Aldehyde dehydrogenase (phenylacetaldehyde, NAD) | H2O + NAD+ + Phenylacetaldehyde + 0.138481 prot_Rv2858c -> 2 H+ + NADH + Phenylacetic acid | cytosol | 1.2.1.5, 1.2.1.39 | aldC [Rv2858c] | -
Arginine deiminase | L-Arginine + H2O + 1.89982 prot_Rv1001 -> L-Citrulline + Ammonium | cytosol | 3.5.3.6 | arcA [Rv1001] | -
DGC3D | 2-Deoxy-D-gluconate + NAD+ + 0.00225475 prot_Rv1928c -> 3-Dehydro-2-deoxy-D-gluconate + H+ + NADH | cytosol | 1.1.1.125 | Rv1928c | -
DGC3D | 2-Deoxy-D-gluconate + NAD+ + 0.00233442 prot_Rv1714 -> 3-Dehydro-2-deoxy-D-gluconate + H+ + NADH | cytosol | 1.1.1.125 | Rv1714 | -
4-hydroxy-2-oxopentanoate aldolase | 4-Hydroxy-2-oxopentanoate + 24.5908 prot_Rv3469c -> Acetaldehyde + Pyruvate | cytosol | 4.1.3.39, 4.1.2.n4 | mhpE [Rv3469c] | -
Aldehyde dehydrogenase (acetaldehyde, NAD) | Acetaldehyde + H2O + NAD+ + 0.0592396 prot_Rv0768 + 0.0594248 prot_Rv3293 -> Acetate + 2 H+ + NADH | cytosol | 1.2.1.3, 1.2.1.5 | aldA [Rv0768] and pcd [Rv3293] | -
Aldehyde dehydrogenase (acetaldehyde, NAD) | Acetaldehyde + H2O + NAD+ + 0.0636968 prot_Rv0147 -> Acetate + 2 H+ + NADH | cytosol | 1.2.1.3, 1.2.1.5 | Rv0147 | -
Aldehyde dehydrogenase (acetaldehyde, NAD) | Acetaldehyde + H2O + NAD+ + 0.0631644 prot_Rv0458 -> Acetate + 2 H+ + NADH | cytosol | 1.2.1.3, 1.2.1.5 | Rv0458 | -
4-hydroxy-2-oxopentanoate aldolase | 4-Hydroxy-2-oxopentanoate + 24.6897 prot_Rv3534c -> Acetaldehyde + Pyruvate | cytosol | 4.1.3.39, 4.1.2.n4 | hsaF [Rv3534c] | -
B-galactosidase | H2O + Lactose -> D-Galactose + D-Glucose | cytosol | 3.2.1.23, 3.2.1.108 | - | -
Galactokinase | ATP + D-Galactose + 0.0714821 prot_Rv0620 -> ADP + Alpha-D-Galactose 1-phosphate + H+ | cytosol | 2.7.1.6 | galK [Rv0620] | -
Galactokinase (reversible) | ADP + Alpha-D-Galactose 1-phosphate + H+ + 0.0714821 prot_Rv0620 -> ATP + D-Galactose | cytosol | 2.7.1.6 | galK [Rv0620] | -
2-O-alpha-mannosyl-6-phosphate-D-glycerate hydrolase | H2O + 2(alpha-D-Mannosyl-6-phosphate)-D-glycerate + 4.94593e-06 prot_Rv0648 -> (R)-Glycerate + D-Mannose 6-phosphate | cytosol | 3.2.1.170 | Rv0648 | -
Mannose-6-phosphate isomerase | D-Mannose 6-phosphate + 0.000511559 prot_Rv3255c -> D-Fructose 6-phosphate | cytosol | 5.3.1.8 | manA [Rv3255c] | -
Mannose-6-phosphate isomerase (reversible) | D-Fructose 6-phosphate + 0.0854413 prot_Rv3255c -> D-Mannose 6-phosphate | cytosol | 5.3.1.8 | manA [Rv3255c] | -
Mannose 6-phosphate phosphatase | H2O + D-Mannose 6-phosphate -> D-Mannose + Phosphate | cytosol | - | - | -
Phosphomannomutase (reversible) | D-Mannose 6-phosphate + 0.10098 prot_Rv3257c -> D-Mannose 1-phosphate | cytosol | 5.4.2.8 | pmmA [Rv3257c] | -
Phosphomannomutase | D-Mannose 1-phosphate + 3.09596 prot_Rv3257c -> D-Mannose 6-phosphate | cytosol | 5.4.2.8 | pmmA [Rv3257c] | -
Phosphomannomutase (reversible) | D-Mannose 6-phosphate + 0.115713 prot_Rv3308 -> D-Mannose 1-phosphate | cytosol | 5.4.2.8 | pmmB [Rv3308] | -
Phosphomannomutase | D-Mannose 1-phosphate + 3.54766 prot_Rv3308 -> D-Mannose 6-phosphate | cytosol | 5.4.2.8 | pmmB [Rv3308] | -
Methylmalonyl-CoA decarboxylase | H+ + (S)-Methylmalonyl-CoA + 8.96048 prot_Rv3799c -> CO2 + Propanoyl-CoA | cytosol | 4.1.1.9, 4.1.1.41 | accD4 [Rv3799c] | -
2-methylcitrate synthase | H2O + Oxaloacetate + Propanoyl-CoA + 0.518937 prot_Rv1131 -> 2-Methylcitrate + CoA + H+ | cytosol | 2.3.3.5 | prpC [Rv1131] | -
2-methylcitrate dehydratase | 2-Methylcitrate + 11.2871 prot_Rv1130 -> Cis-2-Methylaconitate + H2O | cytosol | 4.2.1.79 | prpD [Rv1130] | -
2-methylisocitrate dehydratase | Cis-2-Methylaconitate + H2O + 18.6058 prot_Rv1475c -> Methylisocitrate | cytosol | 4.2.1.99 | acn [Rv1475c] | -
Methylisocitrate lyase | Methylisocitrate + 0.124566 prot_Rv0467 -> Pyruvate + Succinate | cytosol | 4.1.3.30 | icl1 [Rv0467] | -
Phosphate acetyltransferase | Phosphate + Propanoyl-CoA + 0.0135087 prot_Rv0408 -> CoA + Propanoyl phosphate | cytosol | 2.3.1.8, 2.3.1.222 | pta [Rv0408] | -
Phosphate acetyltransferase (reversible) | CoA + Propanoyl phosphate + 0.978892 prot_Rv0408 -> Phosphate + Propanoyl-CoA | cytosol | 2.3.1.8, 2.3.1.222 | pta [Rv0408] | -
Methylmalonyl-CoA epimerase | (S)-Methylmalonyl-CoA + 0.00253517 prot_Rv0855 -> (R)-Methylmalonyl-CoA | cytosol | 5.1.99.1 | far [Rv0855] | -
Methylmalonyl-CoA mutase (reversible) | (R)-Methylmalonyl-CoA + 4.55295 prot_Rv1492 + 5.66828 prot_Rv1493 -> Succinyl-CoA | cytosol | 5.4.99.2 | mutA [Rv1492] and mutB [Rv1493] | -
Methylmalonyl-CoA mutase | Succinyl-CoA + 0.37467 prot_Rv1492 + 0.466453 prot_Rv1493 -> (R)-Methylmalonyl-CoA | cytosol | 5.4.99.2 | mutA [Rv1492] and mutB [Rv1493] | -
Methylmalonyl-CoA epimerase | (S)-Methylmalonyl-CoA + 0.00110745 prot_Rv1322A -> (R)-Methylmalonyl-CoA | cytosol | 5.1.99.1 | Rv1322A | -
Methylmalonyl-CoA epimerase | (S)-Methylmalonyl-CoA + 0.00257687 prot_Rv1143 -> (R)-Methylmalonyl-CoA | cytosol | 5.1.99.1 | mcr [Rv1143] | -
Oxalyl-CoA decarboxylase | H+ + Oxalyl-CoA + 0.193087 prot_Rv0118c -> CO2 + Formyl-CoA(4-) | cytosol | 4.1.1.8 | oxcA [Rv0118c] | -
Phosphoglycolate phosphatase | 2-Phosphoglycolate + H2O -> Glycolate + Phosphate | cytosol | 3.1.3.18 | - | -
Glycolate oxidase | Glycolate + Ubiquinone-8 -> Glyoxylate + Ubiquinol-8 | cytosol | - | Rv1257c | -
Glycolate oxidase | Glycolate + Menaquinone 8 -> Glyoxylate + Menaquinol 8 | cytosol | - | Rv1257c | -
Glycolate oxidase | 2-Demethylmenaquinone 8 + Glycolate -> 2-Demethylmenaquinol 8 + Glyoxylate | cytosol | - | Rv1257c | -
Propionate kinase | ATP + Propionate (n-C3:0) + 0.0956412 prot_Rv0409 -> ADP + Propanoyl phosphate | cytosol | 2.7.2.15 | ackA [Rv0409] | -
Ribokinase | ATP + D-Ribose + 0.778781 prot_Rv2436 -> ADP + H+ + Alpha-D-Ribose 5-phosphate | cytosol | 2.7.1.15 | rbsK [Rv2436] | -
L(+)-tartrate dehydratase | L-tartrate -> H2O + Oxaloacetate | cytosol | 4.2.1.32 | - | -
Xylulokinase | ATP + D-Xylulose + 0.00196023 prot_Rv0729 -> ADP + H+ + D-Xylulose 5-phosphate | cytosol | 2.7.1.17 | xylB [Rv0729] | -
5-dehydro-D-gluconate reductase | 5-Dehydro-D-gluconate + H+ + NADPH + 0.0235091 prot_Rv2573 -> D-Gluconate + NADP+ | cytosol | 1.1.1.69 | Rv2573 | -
5-dehydro-D-gluconate reductase (reversible) | D-Gluconate + NADP+ + 0.0235091 prot_Rv2573 -> 5-Dehydro-D-gluconate + H+ + NADPH | cytosol | 1.1.1.69 | Rv2573 | -
Deoxyribokinase | ATP + Deoxyribose -> 2-Deoxy-D-ribose 5-phosphate + ADP + H+ | cytosol | 2.7.1.15 | - | -
Deoxyribokinase (reversible) | 2-Deoxy-D-ribose 5-phosphate + ADP + H+ -> ATP + Deoxyribose | cytosol | 2.7.1.15 | - | -
Deoxyribose-phosphate aldolase | 2-Deoxy-D-ribose 5-phosphate + 0.0117658 prot_Rv0478 -> Acetaldehyde + Glyceraldehyde 3-phosphate | cytosol | 4.1.2.4 | deoC [Rv0478] | -
L-fuculose 1-phosphate aldolase | L-Fuculose 1-phosphate + 0.337222 prot_Rv0727c -> Dihydroxyacetone phosphate + L-Lactaldehyde | cytosol | 4.1.2.17 | fucA [Rv0727c] | -
L-fuculose 1-phosphate aldolase (reversible) | Dihydroxyacetone phosphate + L-Lactaldehyde + 0.33198 prot_Rv0727c -> L-Fuculose 1-phosphate | cytosol | 4.1.2.17 | fucA [Rv0727c] | -
Lactaldehyde dehydrogenase | H2O + L-Lactaldehyde + NAD+ -> 2 H+ + L-Lactate + NADH | cytosol | 1.2.1.22 | - | -
Glycerol-3-phosphatase | Glycerol 3-phosphate + H2O + 10.2806 prot_Rv1692 -> Glycerol + Phosphate | cytosol | 3.1.3.2, 3.1.3.21 | Rv1692 | -
Glycerol kinase | ATP + Glycerol + 0.00316661 prot_Rv3696c -> ADP + Glycerol 3-phosphate + H+ | cytosol | 2.7.1.30 | glpK [Rv3696c] | -
Maltose trehalose isomerase | Trehalose + 0.101564 prot_Rv0126 -> Maltose | cytosol | 5.4.99.16 | treS [Rv0126] | -
Maltose trehalose isomerase (reversible) | Maltose + 0.0839354 prot_Rv0126 -> Trehalose | cytosol | 5.4.99.16 | treS [Rv0126] | -
TREP | Phosphate + Trehalose -> D-Glucose 1-phosphate + D-Glucose | cytosol | - | Rv3401 | -
Phosphoglucomutase | D-Glucose 1-phosphate + 5.67875 prot_Rv3068c -> D-Glucose 6-phosphate | cytosol | 5.4.2.2, 5.4.2.8, 5.4.2.5 | pgmA [Rv3068c] | -
Phosphoglucomutase (reversible) | D-Glucose 6-phosphate + 0.230187 prot_Rv3068c -> D-Glucose 1-phosphate | cytosol | 5.4.2.2, 5.4.2.8, 5.4.2.5 | pgmA [Rv3068c] | -
Phosphoglucomutase | D-Glucose 1-phosphate + 2.75117 prot_Rv3400 -> D-Glucose 6-phosphate | cytosol | 5.4.2.2, 5.4.2.8, 5.4.2.5 | Rv3400 | -
Phosphoglucomutase (reversible) | D-Glucose 6-phosphate + 0.111518 prot_Rv3400 -> D-Glucose 1-phosphate | cytosol | 5.4.2.2, 5.4.2.8, 5.4.2.5 | Rv3400 | -
Alpha,alpha-trehalose-phosphate synthase (UDP-forming) | D-Glucose 6-phosphate + UDPglucose + 2.12561 prot_Rv3490 -> H+ + Alpha,alpha'-Trehalose 6-phosphate + UDP | cytosol | 2.4.1.15 | otsA [Rv3490] | -
Trehalose-phosphatase | H2O + Alpha,alpha'-Trehalose 6-phosphate + 1.68729 prot_Rv2006 -> Phosphate + Trehalose | cytosol | 3.1.3.12 | otsB1 [Rv2006] | -
Trehalose-phosphatase | H2O + Alpha,alpha'-Trehalose 6-phosphate + 0.482859 prot_Rv3372 -> Phosphate + Trehalose | cytosol | 3.1.3.12 | otsB2 [Rv3372] | -
UDPglucose 4-epimerase | UDPglucose + 0.00749683 prot_Rv3634c -> UDPgalactose | cytosol | 5.1.3.2 | galE1 [Rv3634c] | -
UDPglucose 4-epimerase (reversible) | UDPgalactose + 0.00749683 prot_Rv3634c -> UDPglucose | cytosol | 5.1.3.2 | galE1 [Rv3634c] | -
UDPglucose 4-epimerase | UDPglucose + 0.00916716 prot_Rv0501 -> UDPgalactose | cytosol | 5.1.3.2 | galE2 [Rv0501] | -
UDPglucose 4-epimerase (reversible) | UDPgalactose + 0.00916716 prot_Rv0501 -> UDPglucose | cytosol | 5.1.3.2 | galE2 [Rv0501] | -
UDPglucose 4-epimerase | UDPglucose + 0.00808553 prot_Rv0536 -> UDPgalactose | cytosol | 5.1.3.2 | galE3 [Rv0536] | -
UDPglucose 4-epimerase (reversible) | UDPgalactose + 0.00808553 prot_Rv0536 -> UDPglucose | cytosol | 5.1.3.2 | galE3 [Rv0536] | -

Subsystem: Alternate Carbon Metabolism